Biomass and maintenance functions in Nitrosomonas europaea
Subsystem of iGC535_Methane (abzuniga22/gem3), a genome-scale metabolic model of Nitrosomonas europaea. It holds 3 reactions and 16 genes.

reaction | equation | compartment | EC | gene rule | PMID
BIOMASS_Ne_iGC535: Clostridium ljungdahlii biomass objective function (iAF1xxx) - WT - with 46.666 GAM estimate | 0.000202349 10-Formyltetrahydrofolate [cytosol] + 0.000202349 5-Methyltetrahydrofolate [cytosol] + 0.000253163 Acetyl-CoA [cytosol] + 0.000202349 Adenosylcobalamin [cytosol] + 0.381044 L-Alanine [cytosol] + 0.000202349 S-Adenosyl-L-methionine [cytosol] + 0.264721 L-Arginine [cytosol] + 0.148704 L-Asparagine [cytosol] + 0.218987 L-Aspartate [cytosol] + 46.7141 ATP [cytosol] + 1.81479e-06 Biotin [cytosol] + 0.00462589 Calcium [cytosol] + 0.000202349 Chorismate [cytosol] + 0.00462589 Chloride [cytosol] + 0.00242183 Cardiolipin (tetratetradecanoyl, n-C14:0) [cytosol] + 0.00731087 Cardiolipin (tetrahexadecanoyl, n-C16:0) [cytosol] + 0.0107054 Cardiolipin (tetrahexadec-9-enoyl, n-C16:1) [cytosol] + 0.000427382 Cardiolipin (tetraoctadec-11-enoyl, n-C18:1) [cytosol] + 0.000151535 CoA [cytosol] + 2.26848e-05 Co2+ [cytosol] + 0.0367349 CTP [cytosol] + 0.000629731 Copper [cytosol] + 0.0419466 L-Cysteine [cytosol] + 0.026466 DATP [cytosol] + 0.0118905 DCTP [cytosol] + 0.0118905 DGTP [cytosol] + 0.026466 DTTP [cytosol] + 0.000202349 FAD [cytosol] + 0.012542 Fe2+ [cytosol] + 0.177327 L-Glutamine [cytosol] + 0.246431 L-Glutamate [cytosol] + 0.29781 Glycine [cytosol] + 0.0591848 GTP [cytosol] + 42.656 H2O [cytosol] + 0.103064 L-Histidine [cytosol] + 0.263968 L-Isoleucine [cytosol] + 0.173475 Potassium [cytosol] + 0.438552 L-Leucine [cytosol] + 0.16992 L-Lysine [cytosol] + 2.81292e-05 Malonyl CoA [cytosol] + 0.100594 L-Methionine [cytosol] + 0.00770922 Magnesium [cytosol] + 0.000202349 5,10-Methylenetetrahydrofolate [cytosol] + 0.000614306 Manganese [cytosol] + 6.35176e-06 Molybdate [cytosol] + 0.00162151 NAD+ [cytosol] + 4.08327e-05 NADH [cytosol] + 0.000101628 NADP+ [cytosol] + 0.000303977 NADPH [cytosol] + 0.0115647 Ammonium [cytosol] + 0.0363366 Phosphatidylethanolamine (ditetradecanoyl, n-C14:0) [cytosol] + 0.109669 Phosphatidylethanolamine (dihexadecanoyl, n-C16:0) [cytosol] + 0.16059 Phosphatidylethanolamine (dihexadec-9enoyl, n-C16:1) [cytosol] + 0.00641527 Phosphatidylethanolamine (dioctadec-11-enoyl, n-C18:1) [cytosol] + 0.00872005 Phosphatidylglycerol (ditetradecanoyl, n-C14:0) [cytosol] + 0.026319 Phosphatidylglycerol (dihexadecanoyl, n-C16:0) [cytosol] + 0.0385406 Phosphatidylglycerol (dihexadec-9-enoyl, n-C16:1) [cytosol] + 0.00153894 Phosphatidylglycerol (dioctadec-11-enoyl, n-C18:1) [cytosol] + 0.161805 L-Phenylalanine [cytosol] + 0.190096 L-Proline [cytosol] + 0.000202349 Pyridoxal 5'-phosphate [cytosol] + 0.000202349 Riboflavin [cytosol] + 0.251259 L-Serine [cytosol] + 0.00385461 Sulfate [cytosol] + 0.0140038 Glycerol teichoic acid (n=25), unlinked, D-ala (specific CL) [cytosol] + 0.000202349 5,6,7,8-Tetrahydrofolate [cytosol] + 0.000202349 Thiamine diphosphate [cytosol] + 0.226998 L-Threonine [cytosol] + 0.0560822 L-Tryptophan [cytosol] + 0.117348 L-Tyrosine [cytosol] + 4.99067e-05 Undecaprenyl diphosphate [cytosol] + 0.0396513 UTP [cytosol] + 0.276297 L-Valine [cytosol] + 0.000302162 Zinc [cytosol] + 0.00585904 Two linked disacharide tetrapeptide murein units (uncrosslinked, middle of chain) [exit] + 0.00593254 Two disacharide linked murein units, tetrapeptide corsslinked tetrapeptide (A2pm->D-ala) (middle of chain) [exit] + 0.000732267 Three disacharide linked murein units (tetrapeptide crosslinked tetrapeptide (A2pm->D-ala) & tetrapeptide corsslinked tetrapeptide (A2pm->D-ala)) (middle of chain) [exit] => 46.666 ADP [cytosol] + 46.666 H+ [cytosol] + 46.6618 Phosphate [cytosol] + 0.286968 Diphosphate [cytosol] | several | - | - | -
ATPM: ATP maintenance requirement | ATP + H2O => ADP + H+ + Phosphate | cytosol | 3.6.1.15, 3.6.1.3, 3.6.1.5 | - | -
NTP1: Nucleoside-triphosphatase (ATP) | ATP + H2O => ADP + H+ + Phosphate | cytosol | 3.6.1.15, 3.6.1.3, 3.6.1.5 | ((ALW85_RS01010) and (ALW85_RS01100) and (ALW85_RS01105) and (ALW85_RS07705) and (ALW85_RS09640)) or (ALW85_RS05315) or (ALW85_RS06320) or (ALW85_RS03035) or ((ALW85_RS01040) and (ALW85_RS01045) and (ALW85_RS01050) and (ALW85_RS01055) and (ALW85_RS01060) and (ALW85_RS01065) and (ALW85_RS01070) and (ALW85_RS01075)) | -